Two-component system - Tolypothrix sp. PCC 7601
KEGG pathway toi02020
Organism: Tolypothrix sp. PCC 7601 (Prokaryotes > Bacteria > Cyanobacteriota > Tolypothrix)
The steps and any description are KEGG's general ones. This genome's genes are matched to them by orthology.
Only part of this genome's gene assignments is listed here.
Class: Environmental Information Processing > Signal transduction

Two-component signal transduction systems enable bacteria to sense, respond, and adapt to changes in their environment or in their intracellular state. Each two-component system consists of a sensor protein-histidine kinase (HK) and a response regulator (RR). In the prototypical two-component pathway, the sensor HK phosphorylates its own conserved His residue in response to a signal(s) in the environment. Subsequently, the phosphoryl group of HK is transferred onto a specific Asp residue on the RR. The activated RR can then effect changes in cellular physiology, often by regulating gene expression. Two-component pathways thus often enable cells to sense and respond to stimuli by inducing changes in transcription.

Interactions and regulation (reference wiring, genes placed by orthology):
* Key: -> activation, -| inhibition, => induced expression, =| repressed expression, --- binding, -+- dissociation, ..> indirect effect, -/- lost interaction, ... state change.
* Orthophosphate is linked to HG267_11355 [phoR] (relation type not given)
* Copper is linked to HG267_26790 [cusS] (relation type not given)
* Potassium cation -> HG267_20745 [kdpD]
* Nickel is linked to HG267_02030 [nrsS] (relation type not given)
* Manganese is linked to HG267_22125 [manS] (relation type not given)
* Hydrogen is linked to the complex of HG267_08245 [hupU] + HG267_08250 [hupV] (relation type not given)
* HG267_06385 [cheA] -> HG267_07290 [cheB]/HG267_22050 [cheB] (phosphorylation)
* HG267_03830 [pixL]/HG267_26925 [pixL] -> HG267_07340 [pixG]/HG267_24575 [pixG]; HG267_26910 [pixH] (phosphorylation)

Genes:
* HG267_27710: NAD-dependent malic enzyme [K00027; EC 1.1.1.38]
* HG267_25820: cytochrome ubiquinol oxidase subunit I [K00425; EC 7.1.1.7]
* cydB (HG267_01955): (GenBank) cytochrome d ubiquinol oxidase subunit II [K00426; EC 7.1.1.7]
* cydB (HG267_25815): (GenBank) cytochrome d ubiquinol oxidase subunit II [K00426; EC 7.1.1.7]
* HG267_07285: protein-glutamate O-methyltransferase CheR [K00575; EC 2.1.1.80]
* HG267_22055: protein-glutamate O-methyltransferase CheR [K00575; EC 2.1.1.80]
* glsA (HG267_01790): (GenBank) glutaminase A [K01425; EC 3.5.1.2]
* glsA (HG267_35535): (GenBank) glutaminase A [K01425; EC 3.5.1.2]
* kdpB (HG267_16840): (GenBank) potassium-transporting ATPase subunit KdpB [K01547; EC 7.2.2.6]
* kdpB (HG267_20685): (GenBank) potassium-transporting ATPase subunit KdpB [K01547; EC 7.2.2.6]
* wecB (HG267_24580): (GenBank) UDP-N-acetylglucosamine 2-epimerase (non-hydrolyzing) [K01791; EC 5.1.3.14]
* glnA (HG267_33980): (GenBank) type I glutamate--ammonia ligase [K01915; EC 6.3.1.2]
* HG267_02730: phosphate transport system substrate-binding protein [K02040]
* pstS (HG267_08460): phosphate ABC transporter substrate-binding protein PstS [K02040]
* HG267_11455: phosphate transport system substrate-binding protein [K02040]
* HG267_11460: phosphate transport system substrate-binding protein [K02040]
* HG267_19620: phosphate transport system substrate-binding protein [K02040]
* pstS (HG267_26715): phosphate ABC transporter substrate-binding protein PstS [K02040]
* HG267_32260: phosphate transport system substrate-binding protein [K02040]
* HG267_33925: phosphate transport system substrate-binding protein [K02040]
* HG267_32285: heme A synthase [K02259; EC 1.17.99.9]
* dnaA (HG267_01580): chromosomal replication initiator protein [K02313]
* HG267_06385: chemotaxis protein CheA [K03407; EC 2.7.13.3]
* HG267_07290: chemotaxis response regulator protein-glutamate methylesterase [K03412; EC 3.1.1.61, 3.5.1.44]
* HG267_22050: chemotaxis protein CheB [K03412; EC 3.1.1.61, 3.5.1.44]
* HG267_06570: D-alanyl-D-alanine carboxypeptidase family protein [K07260; EC 3.4.17.14]
* HG267_11355: histidine kinase [K07636; EC 2.7.13.3]
* HG267_26790: HAMP domain-containing protein [K07644; EC 2.7.13.3]
* HG267_20745: sensor histidine kinase KdpD [K07646; EC 2.7.13.3]
* HG267_33545: HAMP domain-containing protein [K07769; EC 2.7.13.3]
* HG267_23835: histidine kinase [K08479; EC 2.7.13.3]
* HG267_16815: D-alanyl-D-alanine dipeptidase [K08641; EC 3.4.13.22]
* HG267_29940: M15 family metallopeptidase [K08641; EC 3.4.13.22]
* HG267_01020: fatty acid desaturase [K10255; EC 1.14.19.23, 1.14.19.45]
* HG267_16160: fatty acid desaturase [K10255; EC 1.14.19.23, 1.14.19.45]
* HG267_02030: two-component sensor histidine kinase [K11328; EC 2.7.13.3]
* HG267_17510: GAF domain-containing protein [K11354; EC 2.7.13.3]
* HG267_34370: GAF domain-containing protein [K11354; EC 2.7.13.3]
* HG267_32145: GAF domain-containing sensor histidine kinase [K11356; EC 2.7.13.3]
* HG267_22125: two-component sensor histidine kinase [K11520; EC 2.7.13.3]
* HG267_07340: response regulator [K11522]
* HG267_24575: response regulator [K11522]
* HG267_26910: response regulator [K11523]
* HG267_03830: hybrid sensor histidine kinase/response regulator [K11526]
* HG267_26925: response regulator [K11526]
* HG267_26085: tetratricopeptide repeat protein [K13486]
* HG267_26105: chemotaxis response regulator protein-glutamate methylesterase [K13491; EC 3.1.1.61]
* HG267_07005: bifunctional lysylphosphatidylglycerol flippase/synthetase MprF [K14205; EC 2.3.2.3]
* HG267_08245: hydrogenase small subunit [K23548; EC 1.12.99.6]
* HG267_08250: nickel-dependent hydrogenase large subunit [K23549; EC 1.12.99.6]
* HG267_28705: low molecular weight phosphotyrosine protein phosphatase [K25307; EC 3.1.3.48]
